Path2Models BMID000000141131: Sphingolipid metabolism
Organism: Mahella australiensis (strain DSM 15567 / CIP 107919 / 50-1 BON)
3 reactions and 7 genes.
The model assigns no subsystems; reactions are grouped by the KEGG pathway of their KEGG reaction, so a group may be only a fragment of its pathway. Arrows are two-way because the pipeline did not curate directions.

reaction | equation | compartment | EC | gene rule | PMID
MNXR54757_i: Digalactosylceramide galactohydrolase | H2O + lactosyl-N-acylsphingosine ⇌ D-galactosyl-N-acylsphingosine + D-galactopyranose | intracellular | 3.2.1.22 | Mahau_1075 or Mahau_1944 or Mahau_2319 or Mahau_2684 or Mahau_2771 or Mahau_2969 | -
MNXR59478_i: R06099 | H2O + lactosyl-N-acylsphingosine ⇌ beta-D-glucosyl-(1<->1)-ceramide + D-galactopyranose | intracellular | 3.2.1.23 | Mahau_1329 | -
MNXR57570_i: UDP-galactose:beta-D-glucosyl-(1<->1)-ceramide beta-1,4-galactosyltransferase | H(+) + UDP + lactosyl-N-acylsphingosine ⇌ beta-D-glucosyl-(1<->1)-ceramide + UDP-alpha-D-galactose | intracellular | 2.4.1.274, 2.4.1.275 | Mahau_1329 | -